Path2Models BMID000000140396: Reactions with no subsystem (part 2 of 4)
Organism: Desulfovibrio desulfuricans ND132
582 reactions and 394 genes.

- H(+) + NADH(2-) + oxalatosuccinate(3-) <-> D-threo-isocitrate(3-) + NAD(+) in the intracellular. MNXR5767_i (EC 1.1.1.-, 1.1.1.41), encoded by MetaCyc_GH21_3308_MONOMER.
- H(+) + oxalatosuccinate(3-) + NADPH <-> D-threo-isocitrate(3-) + NADP(+) in the intracellular. MNXR5632_i (EC 1.1.1.-, 1.1.1.42), encoded by MetaCyc_GH21_3308_MONOMER.
- H2O + cis-aconitate(3-) <-> D-threo-isocitrate(3-) in the intracellular. MNXR444_i (EC 4.2.1.3), encoded by MetaCyc_GH21_2681_MONOMER.
- citrate <-> D-threo-isocitrate(3-) in the intracellular. RXN-14047, encoded by MetaCyc_GH21_2681_MONOMER.
- H(+) + NADPH + precorrin-6A <-> NADP(+) + precorrin-6B in the intracellular. MNXR32099_i (EC 1.3.1.54), no gene assigned.
- H(+) + [protein]-disulfide + NADPH <-> [protein]-dithiol + NADP(+) in the intracellular. protein-dithiol:NADP+ oxidoreductase (EC 1.8.1.8), encoded by MetaCyc_GH21_661_MONOMER.
- H(+) + NADPH <-> NADP(+) + H2 in the intracellular. hydrogen:NADP+ oxidoreductase (EC 1.12.1.2, 1.12.1.3), encoded by MetaCyc_GH21_3300_MONOMER.
- 2 H(+) + H2 + a menaquinone <-> 2 H(+) + a menaquinol in the intracellular. MNXR63898_i (EC 1.12.99.6), encoded by MetaCyc_GH21_3300_MONOMER or MetaCyc_GH21_3301_MONOMER.
- 2 H(+) + nitrite + H2O + a menaquinone <-> 2 H(+) + nitrate + a menaquinol in the intracellular. MNXR52426_i (EC 1.7.5.1), encoded by MetaCyc_GH21_1872_MONOMER or MetaCyc_GH21_2391_MONOMER.
- succinate(2-) + a menaquinone <-> a menaquinol + fumarate(2-) in the intracellular. MNXR52112_i (EC 1.3.5.4), encoded by MetaCyc_GH21_1427_MONOMER or MetaCyc_GH21_2691_MONOMER.
- protoporphyrinogen(2-) + 3 a menaquinone <-> 3 a menaquinol + Protoporphyrin in the intracellular. MNXR63934_i (EC 1.3.5.3), no gene assigned.
- H(+) + succinate(2-) + Iminoaspartate <-> L-aspartate(1-) + fumarate(2-) in the intracellular. MNXR55084_i (EC 1.4.3.-, 1.4.3.16), encoded by MetaCyc_GH21_388_MONOMER.
- H(+) + canavaninosuccinate + diphosphate(3-) + AMP <-> O-ureidohomoserine + ATP + L-aspartate(1-) in the intracellular. MNXR20784_i (EC 6.3.4.5), encoded by MetaCyc_GH21_907_MONOMER.
- carbamoyl phosphate(2-) + L-canaline <-> O-ureidohomoserine + phosphate in the intracellular. MNXR23556_i (EC 2.1.3.-), encoded by MetaCyc_GH21_908_MONOMER.
- L-canavanine + fumarate(2-) <-> canavaninosuccinate in the intracellular. MNXR22505_i (EC 4.3.2.1), encoded by MetaCyc_GH21_906_MONOMER.
- nitrite + ferricytochrome <-> nitrate + ferrocytochrome in the intracellular. MNXR62049_i (EC 1.9.6.1), encoded by MetaCyc_GH21_1872_MONOMER or MetaCyc_GH21_2391_MONOMER.
- 2 H(+) + reduced ferredoxin <-> oxidized ferredoxin + H2 in the intracellular. hydrogen:ferredoxin oxidoreductase (EC 1.12.7.2, 1.12.99.-), encoded by MetaCyc_GH21_3300_MONOMER.
- 5 H(+) + NADH(2-) + 2 reduced ferredoxin <-> 2 oxidized ferredoxin + NAD(+) + 2 H2 in the intracellular. hydrogen:NAD+, ferredoxin oxidoreductase (EC 1.12.1.4), encoded by MetaCyc_GH21_3300_MONOMER.
- thioredoxin + 2 oxidized ferredoxin <-> thioredoxin disulfide + 2 reduced ferredoxin in the intracellular. ferredoxin:thioredoxin disulfide oxidoreductase (EC 1.8.7.2), encoded by MetaCyc_GH21_352_MONOMER.
- 3 H(+) + NH4(+) + 2 reduced ferredoxin + 2-oxoglutarate <-> 2 oxidized ferredoxin + H2O + L-glutamate in the intracellular. L-glutamate:ferredoxin oxidoreductase (deaminating) (EC 1.4.7.1), encoded by MetaCyc_GH21_792_MONOMER or MetaCyc_GH21_793_MONOMER or MetaCyc_GH21_2634_MONOMER.
- putrescine + 2-oxoglutarate <-> 1-pyrroline + H2O + L-glutamate in the intracellular. putrescine aminotransferase (EC 2.6.1.82), encoded by MetaCyc_GH21_1071_MONOMER.
- 1-pyrroline + H2O <-> 4-ammoniobutanal in the intracellular. R07408 (EC 1.4.3.10, 1.5.99.6, 2.6.1.82), no gene assigned.
- a 5,10-methylene-tetrahydrofolate + ATP + L-glutamate <-> a 5,10-methylene-tetrahydrofolate + ADP + phosphate in the intracellular. MNXR37935_i (EC 6.3.2.17), encoded by MetaCyc_GH21_983_MONOMER.
- ATP + an N10-formyl-tetrahydrofolate + L-glutamate <-> ADP + an N10-formyl-tetrahydrofolate + phosphate in the intracellular. MNXR37110_i (EC 6.3.2.17), encoded by MetaCyc_GH21_983_MONOMER.
- 5,10-methenyl-tetrahydropteroyl-[γ-Glu](n) + H2O <-> an N10-formyl-tetrahydrofolate in the intracellular. MNXR22733_i (EC 3.5.4.9), encoded by MetaCyc_GH21_2496_MONOMER.
- L-glutamate + N-acetylglutaminylglutamine amide <-> L-glutamine zwitterion + N-acetylglutaminylglutamine in the intracellular. MNXR63001_i, encoded by MetaCyc_GH21_500_MONOMER or MetaCyc_GH21_2657_MONOMER.
- H(+) + CoA + H2O + N-acetylglutaminylglutamine <-> acetyl-CoA(4-) + 2 L-glutamine zwitterion in the intracellular. MNXR63000_i, no gene assigned.
- CoA + chloramphenicol 3-acetate <-> acetyl-CoA(4-) + chloramphenicol in the intracellular. Acetyl-CoA:chloramphenicol O3-acetyltransferase (EC 2.3.1.28), encoded by MetaCyc_GH21_2381_MONOMER.
- H(+) + CoA + dTDP-4-acetamido-4,6-dideoxy-D-galactose <-> dTDP-4-amino-4,6-dideoxy-D-galactose + acetyl-CoA(4-) in the intracellular. TDPFUCACTRANS-RXN.c (EC 2.3.1.-, 2.3.1.210), no gene assigned.
- CoA + a [pyruvate dehydrogenase E2 protein] N6-S-acetyldihydrolipoyl-L-lysine <-> a [pyruvate dehydrogenase E2 protein] N6-dihydrolipoyl-L-lysine + acetyl-CoA(4-) in the intracellular. MNXR24111_i (EC 2.3.1.12), no gene assigned.
- H(+) + NADH(2-) + a [pyruvate dehydrogenase E2 protein] N6-lipoyl-L-lysine <-> a [pyruvate dehydrogenase E2 protein] N6-dihydrolipoyl-L-lysine + NAD(+) in the intracellular. MNXR24110_i (EC 1.8.1.4), no gene assigned.
- H(+) + NADH(2-) <-> NAD(+) + H2 in the intracellular. Hydrogen:NAD+ oxidoreductase (EC 1.12.1.2, 1.8.1.15), encoded by MetaCyc_GH21_3300_MONOMER.
- 2 H(+) + a reduced hydrogenase 3 <-> an oxidized hydrogenase 3 + H2 in the intracellular. MNXR62576_i, encoded by MetaCyc_GH21_3300_MONOMER.
- H(+) + a reduced hydrogenase 3 + CO(2) <-> an oxidized hydrogenase 3 + formate in the intracellular. MNXR22038_i, encoded by MetaCyc_GH21_332_MONOMER or MetaCyc_GH21_333_MONOMER or MetaCyc_GH21_335_MONOMER or MetaCyc_GH21_1425_MONOMER or MetaCyc_GH21_1565_MONOMER or MetaCyc_GH21_1566_MONOMER or MetaCyc_GH21_2389_MONOMER or MetaCyc_GH21_2645_MONOMER or MetaCyc_GH21_3110_MONOMER or MetaCyc_GH21_3111_MONOMER.
- H2O + GTP <-> H(+) + formate + 7,8-dihydroneopterin 3'-triphosphate(4-) in the intracellular. GTP 7,8-8,9-dihydrolase (EC 3.5.4.16), encoded by MetaCyc_GH21_33_MONOMER.
- H2O + formyl-isoglutamine <-> formate + L-isoglutamine in the intracellular. MNXR22864_i, no gene assigned.
- H2O + formyl-L-methionyl peptide <-> H(+) + formate + methionyl peptide in the intracellular. Formyl-L-methionyl peptide amidohydrolase (EC 3.5.1.88), encoded by MetaCyc_GH21_2030_MONOMER.
- H(+) + formate + an oxidized electron acceptor <-> CO(2) + AH2 in the intracellular. formate:acceptor oxidoreductase (EC 1.1.99.33), encoded by MetaCyc_GH21_332_MONOMER or MetaCyc_GH21_333_MONOMER or MetaCyc_GH21_335_MONOMER or MetaCyc_GH21_1425_MONOMER or MetaCyc_GH21_1565_MONOMER or MetaCyc_GH21_1566_MONOMER or MetaCyc_GH21_2389_MONOMER or MetaCyc_GH21_2645_MONOMER or MetaCyc_GH21_3110_MONOMER or MetaCyc_GH21_3111_MONOMER.
- 2 H(+) + AMP + HSO(3)(-) + an oxidized electron acceptor <-> AH2 + adenosine 5'-phosphosulfate in the intracellular. AMP,sulfite:acceptor oxidoreductase (adenosine-5'-phosphosulfate-forming) (EC 1.8.99.2), encoded by MetaCyc_GH21_2689_MONOMER or MetaCyc_GH21_2690_MONOMER.
- H(+) + AH2 + 2-(sulfomethyl)thiazolidine-4-carboxylate <-> sulfoethylcysteine + an oxidized electron acceptor in the intracellular. MNXR62090_i, no gene assigned.
- (O(3)S.S.SO(3))(2-) + AH2 + HSO(3)(-) <-> trioxidosulfanidosulfate(1-) + 2 HSO(3)(-) + an oxidized electron acceptor in the intracellular. MNXR62088_i, no gene assigned.
- H(+) + NADH(2-) + an oxidized electron acceptor <-> AH2 + NAD(+) in the intracellular. NADH:acceptor oxidoreductase (EC 1.6.99.3, 1.6.99.5), encoded by MetaCyc_GH21_867_MONOMER or MetaCyc_GH21_868_MONOMER or MetaCyc_GH21_3051_MONOMER or MetaCyc_GH21_870_MONOMER.
- pyruvate + AH2 <-> (R)-lactate + an oxidized electron acceptor in the intracellular. (R)-2-hydroxy-acid:acceptor 2-oxidoreductase (EC 1.1.99.6), encoded by MetaCyc_GH21_1148_MONOMER or MetaCyc_GH21_3045_MONOMER.
- H2O + 3-demethylubiquinol-8 + an oxidized electron acceptor <-> 5-methoxy-2-methyl-3-octaprenylhydroquinone + AH2 + dioxygen in the intracellular. MNXR62055_i (EC 1.14.-.-), no gene assigned.
- H(+) + 5-methoxy-2-methyl-3-octaprenylhydroquinone + S-adenosyl-L-homocysteine <-> S-adenosyl-L-methionine + 6-methoxy-2-octaprenylhydroquinone in the intracellular. MNXR36762_i (EC 2.1.1.201), encoded by MetaCyc_GH21_1808_MONOMER.
- H2O + NADP(+) + 6-methoxy-2-octaprenylhydroquinone <-> H(+) + 2-methoxy-6-(all-trans-octaprenyl)phenol + dioxygen + NADPH in the intracellular. MNXR36761_i (EC 1.14.13.-), no gene assigned.
- 2 Fe(2+) + 2 dioxygen <-> 2 Fe(3+) + 2 superoxide in the intracellular. MNXR22215_i, no gene assigned.
- H(+) + Fe(2+) + hydrogen peroxide <-> Fe(3+) + H2O + hydroxyl in the intracellular. MNXR62621_i, no gene assigned.
- H(+) + 8-oxo-dGTP <-> dGTP(3-) + hydroxyl in the intracellular. MNXR62372_i, no gene assigned.
- H(+) + 8-oxo-GTP <-> GTP + hydroxyl in the intracellular. MNXR62371_i, no gene assigned.
- H2O + dGTP(3-) + an oxidized flavodoxin <-> a reduced flavodoxin + GTP in the intracellular. MNXR24366_i, no gene assigned.
- H2O + dATP + an oxidized flavodoxin <-> ATP + a reduced flavodoxin in the intracellular. MNXR24365_i, no gene assigned.
- H2O + 2'-deoxyribonucleoside triphosphate + an oxidized flavodoxin <-> a reduced flavodoxin + ribonucleoside triphosphate in the intracellular. MNXR62120_i, encoded by MetaCyc_GH21_1259_MONOMER or MetaCyc_GH21_3329_MONOMER.
- H2O + dCTP(3-) + an oxidized flavodoxin <-> a reduced flavodoxin + CTP(3-) in the intracellular. MNXR24363_i, no gene assigned.
- H2O + an oxidized flavodoxin + dUTP(3-) <-> UTP (3-) + a reduced flavodoxin in the intracellular. MNXR24364_i, no gene assigned.
- H(+) + 2 H(+) + UMP(2-) + 2 phosphate <-> UTP (3-) + 2 H2O in the intracellular. MNXR14429_i (EC 3.1.3.2, 3.6.1.29, 3.6.1.5), no gene assigned.
- H(+) + diphosphate(3-) + CMP-N-acetyl-beta-neuraminate <-> CTP(3-) + N-acetylneuraminate in the intracellular. MNXR63849_i (EC 2.7.7.43), encoded by MetaCyc_GH21_809_MONOMER.
- H2O + N-acetyl-alpha-D-mannosamine + phosphoenolpyruvate <-> phosphate + N-acetylneuraminate in the intracellular. MNXR62044_i (EC 2.5.1.56), encoded by MetaCyc_GH21_805_MONOMER or MetaCyc_GH21_2878_MONOMER.
- H(+) + a 1,2-diacylglycerol-3-phosphate + CTP(3-) <-> diphosphate(3-) + a CDP-2,3,4-saturated-diacylglycerol in the intracellular. MNXR63932_i (EC 2.7.7.41), encoded by MetaCyc_GH21_7_MONOMER.
- H(+) + diphosphate(3-) + GTP <-> H(+) + guanosine 3'-diphosphate 5'-triphosphate + H2O in the intracellular. MNXR63945_i (EC 3.1.7.2), encoded by MetaCyc_GH21_157_MONOMER.
- 4-hydroxybenzoate + all-trans-Heptaprenyl diphosphate <-> diphosphate(3-) + 3-heptaprenyl-4-hydroxybenzoate in the intracellular. MNXR63715_i (EC 2.5.1.39), encoded by MetaCyc_GH21_2541_MONOMER.
- H(+) + diphosphate(3-) + 3-decaprenyl-4-hydroxybenzoate <-> 4-hydroxybenzoate + all-trans-decaprenyl diphosphate in the intracellular. MNXR56197_i (EC 2.5.1.39), encoded by MetaCyc_GH21_2541_MONOMER.
- 4-hydroxybenzoate + a polyisoprenyl diphosphate <-> diphosphate(3-) + a 4-hydroxy-3-polyprenylbenzoate in the intracellular. MNXR21421_i (EC 2.5.1.39), encoded by MetaCyc_GH21_2541_MONOMER.
- 2'-deoxyribonucleoside triphosphate + DNA <-> diphosphate(3-) + DNA in the intracellular. Deoxynucleoside triphosphate:DNA deoxynucleotidyltransferase (EC 2.7.7.31, 2.7.7.49, 2.7.7.7), encoded by MetaCyc_GH21_596_MONOMER or MetaCyc_GH21_1103_MONOMER or MetaCyc_GH21_1180_MONOMER or MetaCyc_GH21_1729_MONOMER or MetaCyc_GH21_1975_MONOMER or MetaCyc_GH21_2097_MONOMER or MetaCyc_GH21_2325_MONOMER or MetaCyc_GH21_2813_MONOMER.
- DNA <-> DNA + a nucleoside monophosphate in the intracellular. MNXR36846_i (EC 3.1.11.2), encoded by MetaCyc_GH21_1898_MONOMER.
- a tRNA precursor with a 5' extension and a short 3' extension <-> a tRNA precursor with a 5' extension + a nucleoside monophosphate in the intracellular. MNXR38001_i (EC 3.1.13.5), no gene assigned.
- ribonucleoside diphosphate + a tRNA precursor with a 5' extension <-> a tRNA precursor with a 5' extension and a short 3' extension + phosphate in the intracellular. MNXR37999_i (EC 2.7.7.56), no gene assigned.
- a polycistronic tRNA precursor <-> a tRNA precursor with a 5' extension and a short 3' extension + a polycistronic tRNA precursor in the intracellular. MNXR24313_i (EC 3.1.26.12), no gene assigned.
- a tRNA precursor with a 5' extension and a short 3' extension <-> a single-stranded RNA + a tRNA precursor with a short 3' extension in the intracellular. MNXR19665_i (EC 3.1.26.5), encoded by MetaCyc_GH21_3293_MONOMER.
- a tRNA precursor with a 5' extension <-> a single-stranded RNA + an uncharged tRNA in the intracellular. MNXR24308_i (EC 3.1.26.5), encoded by MetaCyc_GH21_3293_MONOMER.
- RNase III mRNA processing substrate <-> RNase III processing product mRNA + 2 a single-stranded RNA in the intracellular. MNXR19663_i (EC 3.1.26.3), encoded by MetaCyc_GH21_2799_MONOMER.
- a tRNA precursor with a short 3' extension <-> an uncharged tRNA + a nucleoside monophosphate in the intracellular. MNXR38002_i (EC 3.1.13.5), no gene assigned.
- ribonucleoside diphosphate + an uncharged tRNA <-> a tRNA precursor with a short 3' extension + phosphate in the intracellular. MNXR38000_i (EC 2.7.7.56), no gene assigned.
- H2O + ribonucleoside triphosphate <-> H(+) + diphosphate(3-) + a nucleoside monophosphate in the intracellular. MNXR36946_i (EC 3.6.1.19), encoded by MetaCyc_GH21_1902_MONOMER or MetaCyc_GH21_2810_MONOMER.
- RNase R degradation substrate RNA: + H2O <-> a nucleoside monophosphate + a diribonucleotide: in the intracellular. RXN0-7023, encoded by MetaCyc_GH21_1632_MONOMER.
- H2O + a RNA-DNA hybrid <-> DNA + a nucleoside monophosphate in the intracellular. MNXR61655_i (EC 3.1.26.4), encoded by MetaCyc_GH21_1825_MONOMER or MetaCyc_GH21_2741_MONOMER.
- a tRNA precursor with a 5' extension and a long 3' trailer <-> a tRNA precursor with a 5' extension + a nucleoside monophosphate in the intracellular. MNXR37944_i (EC 3.1.13.1), encoded by MetaCyc_GH21_1109_MONOMER.
- a nucleoside monophosphate <-> mutated tRNA in the intracellular. MNXR38004_i (EC 3.1.13.1), encoded by MetaCyc_GH21_1109_MONOMER.
- a tRNA precursor with a 5' extension and a long 3' trailer <-> a tRNA precursor with a 5' extension and a short 3' extension + a nucleoside monophosphate in the intracellular. MNXR37998_i (EC 3.1.13.1), encoded by MetaCyc_GH21_1109_MONOMER.
- a nucleoside monophosphate <-> RNase II degradation substrate mRNA in the intracellular. MNXR36848_i (EC 3.1.13.1), encoded by MetaCyc_GH21_1109_MONOMER.
- H2O + single-stranded DNA <-> a single-stranded oligodeoxyribonucleotide + a nucleoside monophosphate in the intracellular. MNXR61637_i (EC 3.1.11.6), encoded by MetaCyc_GH21_3062_MONOMER or MetaCyc_GH21_3065_MONOMER.
- H2O + a dinucleotide (nucleic acid) <-> 2 H(+) + 2 a nucleoside monophosphate in the intracellular. MNXR62054_i (EC 3.6.1.9), encoded by MetaCyc_GH21_341_MONOMER or MetaCyc_GH21_991_MONOMER.
- H2O + a nucleoside monophosphate <-> ribonucleoside + phosphate in the intracellular. 5'-ribonucleotide phosphohydrolase (EC 3.1.3.31, 3.1.3.5), encoded by MetaCyc_GH21_2988_MONOMER.
- ATP + DNA <-> ADP + a double stranded DNA with 5'-terminal phosphate + phosphate in the intracellular. MNXR36856_i (EC 3.1.21.3), encoded by MetaCyc_GH21_573_MONOMER or MetaCyc_GH21_1538_MONOMER.
- DNA + 2,6-diamino-5-formamido-4-hydroxypyrimidine <-> a DNA containing ring-opened 7-methylguanine + H2O in the intracellular. MNXR36914_i (EC 3.2.2.23), encoded by MetaCyc_GH21_2169_MONOMER.
- diphosphate(3-) + CMP-N-acyl-beta-neuraminate <-> N-acylneuraminate + CTP(3-) in the intracellular. CTP:N-acylneuraminate cytidylyltransferase (EC 2.7.7.43), encoded by MetaCyc_GH21_809_MONOMER or MetaCyc_GH21_2483_MONOMER.
- 2 H2O + CTP(3-) <-> H(+) + 2 H(+) + CMP + 2 phosphate in the intracellular. MNXR9881_i (EC 3.6.1.5), no gene assigned.
- ATP + a tRNA precursor + 2 CTP(3-) <-> 3 diphosphate(3-) + a tRNA containing a 3' CCA end in the intracellular. MNXR24844_i (EC 2.7.7.72), encoded by MetaCyc_GH21_425_MONOMER.
- 2 diphosphate(3-) + c-di-GMP(2-) <-> 2 GTP in the intracellular. GTP:GTP guanylyltransferase (EC 2.7.7.65), encoded by MetaCyc_GH21_588_MONOMER or MetaCyc_GH21_1726_MONOMER or MetaCyc_GH21_1754_MONOMER or MetaCyc_GH21_1889_MONOMER or MetaCyc_GH21_2039_MONOMER or MetaCyc_GH21_2154_MONOMER or MetaCyc_GH21_2419_MONOMER or MetaCyc_GH21_2806_MONOMER.
- H(+) + 2 phosphate <-> diphosphate(3-) + H2O in the intracellular. diphosphate phosphohydrolase (EC 3.6.1.1), encoded by MetaCyc_GH21_550_MONOMER.
- 2 H(+) + diphosphate(3-) + AMP + a [tRNAIle2]-2-lysidine34 <-> a [tRNAIle2]-cytidine34 + ATP + L-lysinium(1+) in the intracellular. MNXR63196_i (EC 6.3.4.19), encoded by MetaCyc_GH21_492_MONOMER.
- ATP + messenger RNA <-> diphosphate(3-) + messenger RNA in the intracellular. MNXR62071_i (EC 2.7.7.19), encoded by MetaCyc_GH21_477_MONOMER.
- a biotinylated [BCCP monomer] + diphosphate(3-) + AMP <-> a [biotin-carboxyl-carrier protein monomer] + ATP + biotin in the intracellular. MNXR20176_i (EC 6.3.4.15), encoded by MetaCyc_GH21_426_MONOMER.
- diphosphate(3-) + AMP + MONOMER0-4166 + phosphate <-> carbamoyl phosphate(2-) + EG10487-MONOMER + ATP in the intracellular. MNXR24304_i (EC 2.1.3.-), encoded by MetaCyc_GH21_1146_MONOMER.
- ATP + octanoate + lipoylprotein <-> diphosphate(3-) + AMP + a [lipoyl-carrier protein] N6-octanoyl-L-lysine in the intracellular. MNXR63877_i, no gene assigned.
- an octanoyl-[acp] + lipoylprotein <-> a [lipoyl-carrier protein] N6-octanoyl-L-lysine + holo-[acyl-carrier protein] in the intracellular. MNXR63989_i (EC 2.3.1.181), encoded by MetaCyc_GH21_3417_MONOMER.
- 2 5'-deoxyadenosine + 2 L-methionine zwitterion + a [lipoyl-carrier protein] N6-lipoyl-L-lysine <-> 2 S-adenosyl-L-methionine + a [lipoyl-carrier protein] N6-octanoyl-L-lysine + 2 hydrogen sulfide in the intracellular. MNXR63990_i (EC 2.8.1.8), encoded by MetaCyc_GH21_3416_MONOMER.
- precorrin-7: C44H52N4O14 + S-adenosyl-L-methionine <-> precorrin-8X(7-) + S-adenosyl-L-homocysteine + 2 H(+) in the intracellular. RXN-13826, no gene assigned.
- H(+) + S-adenosyl-L-homocysteine + a protein L-β-isoaspartate α-methyl ester <-> S-adenosyl-L-methionine + a [protein]-L-β-isoaspartate in the intracellular. MNXR19361_i (EC 2.1.1.77), encoded by MetaCyc_GH21_264_MONOMER.
- H(+) + S-adenosyl-L-homocysteine + ubiquinol-8 <-> S-adenosyl-L-methionine + 3-demethylubiquinol-8 in the intracellular. MNXR1632_i (EC 2.1.1.64), no gene assigned.
- H(+) + precorrin-3A(7-) + S-adenosyl-L-homocysteine <-> S-adenosyl-L-methionine + precorrin-2(7-) in the intracellular. MNXR4115_i (EC 2.1.1.130), encoded by MetaCyc_GH21_3422_MONOMER.
- 2 H(+) + NADH(2-) + sirohydrochlorin <-> H(+) + precorrin-2(7-) + NAD(+) in the intracellular. MNXR61936_i (EC 1.3.1.76), encoded by MetaCyc_GH21_488_MONOMER.
- 4 H(+) + cobalt-precorrin-2 <-> precorrin-2(7-) + Co(2+) in the intracellular. MNXR63613_i (EC 4.99.1.3), encoded by MetaCyc_GH21_3421_MONOMER or MetaCyc_GH21_3426_MONOMER.
- H(+) + NADH(2-) + acetoacetyl-CoA <-> (S)-3-hydroxybutanoyl-CoA(4-) + NAD(+) in the intracellular. MNXR62429_i (EC 1.1.1.35), no gene assigned.
- H(+) + NADH(2-) + a trans-octadec-2-enoyl-[acp] <-> a stearoyl-[acp] + NAD(+) in the intracellular. MNXR23934_i (EC 1.3.1.9), no gene assigned.
- phytenal: C20H38O + NAD(+) + H2O <-> phytenate: C20H37O2 + NADH(2-) + 2 H(+) in the intracellular. RXN66-479, no gene assigned.
- H2O + 2 NAD(+) + UDP-N-acetyl-alpha-D-mannosamine <-> 3 H(+) + 2 NADH(2-) + UDP-N-acetyl-beta-D-mannosaminouronate in the intracellular. MNXR64215_i (EC 1.1.1.-), encoded by MetaCyc_GH21_369_MONOMER.
- H(+) + UDP + beta-D-ManNAcA-(1->4)-alpha-D-GlcNAc-1-diphospho-ditrans,octacis-undecaprenol <-> N-acetyl-D-glucosaminyldiphospho-ditrans,octacis-undecaprenol + UDP-N-acetyl-beta-D-mannosaminouronate in the intracellular. MNXR56888_i (EC 2.4.1.180), no gene assigned.
- UDP-N-acetyl-alpha-D-glucosamine(2-) + ditrans,octacis-undecaprenyl phosphate <-> N-acetyl-D-glucosaminyldiphospho-ditrans,octacis-undecaprenol + UMP(2-) in the intracellular. UDP-N-acetyl-D-glucosamine:undecaprenyl-phosphate N-acetyl-D-glucosamine phosphotransferase (EC 2.7.8.33), no gene assigned.
- ditrans,octacis-undecaprenyl phosphate + UDP-N-acetylmuramoyl-L-alanyl-γ-D-glutamyl-L-lysyl-D-alanine <-> N-acetylmuramoyl-L-alanyl-γ-D-glutamyl-L-lysyl- D-alanyl-diphosphoundecaprenol + UMP(2-) in the intracellular. MNXR37391_i (EC 2.7.8.13), encoded by MetaCyc_GH21_1683_MONOMER.
- UDP-N-acetylmuramoyl-L-alanyl-gamma-D-glutamyl-L-lysyl-D-alanyl-D-alanine(3-) + ditrans,octacis-undecaprenyl phosphate <-> undecaprenyldiphosphonato-N-acetylmuramoyl-L-alanyl-D-gamma-glutamyl-L-lysyl-D-alanyl-D-alanine + UMP(2-) in the intracellular. MNXR36198_i (EC 2.7.8.13), encoded by MetaCyc_GH21_1683_MONOMER.
- UDP-N-acetylmuramoyl-L-alanyl-D-glutamyl-6-carboxy-L-lysyl-D-alanyl-D-alanine + trans,octacis-decaprenyl phosphate <-> N-acetylmuramoyl-pentapeptide-diphospho-decaprenol + UMP(2-) in the intracellular. MNXR62269_i (EC 2.7.8.-), encoded by MetaCyc_GH21_1683_MONOMER.
- H(+) + N-acetylglucosamine--N-acetylmuramyl-(pentapeptide) pyrophosphoryl-decaprenol + UDP <-> N-acetylmuramoyl-pentapeptide-diphospho-decaprenol + UDP-N-acetyl-alpha-D-glucosamine(2-) in the intracellular. MNXR62270_i (EC 2.4.1.227), encoded by MetaCyc_GH21_1686_MONOMER.
- UMP(2-) + H2O <-> uridine + phosphate in the intracellular. RXN-14025, encoded by MetaCyc_GH21_2988_MONOMER.
- H(+) + NADH(2-) + a trans hexadecenoyl-[acp] <-> a palmitoyl-[acp] + NAD(+) in the intracellular. MNXR23954_i (EC 1.3.1.9), no gene assigned.
- H2O + a palmitoyl-[acp] <-> H(+) + palmitate + holo-[acyl-carrier protein] in the intracellular. MNXR37887_i (EC 3.1.2.14), no gene assigned.
- CO(2) + an acetoacetyl-[acp] + holo-[acyl-carrier protein] <-> acetyl-[acyl-carrier protein] + a malonyl-[acp] in the intracellular. MNXR47463_i (EC 2.3.1.41), encoded by MetaCyc_GH21_193_MONOMER or MetaCyc_GH21_1698_MONOMER.
- CoA + CO(2) + a 3-oxo-behenoyl-[acp] <-> icosanoyl-CoA(4-) + a malonyl-[acp] in the intracellular. MNXR24531_i (EC 2.3.1.41), encoded by MetaCyc_GH21_193_MONOMER or MetaCyc_GH21_1695_MONOMER or MetaCyc_GH21_1698_MONOMER.
- a 3-oxo-cis-vaccenoyl-[acp] + CO(2) + holo-[acyl-carrier protein] <-> a palmitoleoyl-[acp] + a malonyl-[acp] in the intracellular. MNXR36778_i (EC 2.3.1.179), no gene assigned.
- H2O + a palmitoleoyl-[acp] <-> H(+) + holo-[acyl-carrier protein] + palmitoleate in the intracellular. MNXR37888_i (EC 3.1.2.14), no gene assigned.
- H(+) + cis-vaccenate + holo-[acyl-carrier protein] <-> a cis-vaccenoyl-[acp] + H2O in the intracellular. MNXR37890_i (EC 3.1.2.14), no gene assigned.
- H(+) + a cis-vaccen-2-enoyl-[acp] + NADPH <-> a cis-vaccenoyl-[acp] + NADP(+) in the intracellular. MNXR23894_i, no gene assigned.
- H(+) + a trans-Δ3-cis-Δ5-dodecenoyl-[acp] + NADPH <-> a cis-Δ5-dodecenoyl-[acp] + NADP(+) in the intracellular. MNXR24132_i (EC 1.3.1.10), no gene assigned.
- a 3-oxo-cis-Δ7-tetradecenoyl-[acp] + CO(2) + holo-[acyl-carrier protein] <-> a cis-Δ5-dodecenoyl-[acp] + a malonyl-[acp] in the intracellular. MNXR37315_i (EC 2.3.1.41), encoded by MetaCyc_GH21_193_MONOMER or MetaCyc_GH21_1695_MONOMER.
- a cis-delta7-C26:1-[acp] + a malonyl-[acp] <-> a cis-delta9-3-oxo-C28:1-[acp] + CO(2) + holo-[acyl-carrier protein] in the intracellular. MNXR64033_i (EC 2.3.1.41), encoded by MetaCyc_GH21_193_MONOMER or MetaCyc_GH21_1695_MONOMER.
- H(+) + a cis-delta9-3-oxo-C28:1-[acp] + NADPH <-> a cis-delta9-3-hydroxyC28:1-[acp] + NADP(+) in the intracellular. MNXR64035_i (EC 1.1.1.100), encoded by MetaCyc_GH21_1697_MONOMER.
- H(+) + (S)-2-hydroxy-2-ethyl-3-oxobutanoate + NADPH <-> (2R,3R)-2,3-dihydroxy-3-methylpentanoate + NADP(+) in the intracellular. MNXR3146_i (EC 1.1.1.86), encoded by MetaCyc_GH21_327_MONOMER.
- H(+) + N-acetyl-L-2-aminoadipate 6-phosphate + NADPH <-> N-acetyl-L-2-aminoadipate semialdehyde + NADP(+) + phosphate in the intracellular. MNXR22677_i, encoded by MetaCyc_GH21_1186_MONOMER.
- H(+) + a cis,cis-delta17,29-3-oxo-C48:2-[acp] + NADPH <-> a cis,cis-delta17,29-3-hydroxyC48:2-[acp] + NADP(+) in the intracellular. MNXR64079_i (EC 1.1.1.100), encoded by MetaCyc_GH21_1697_MONOMER.
- H(+) + a cis-delta11-3-oxo-C30:1-[acp] + NADPH <-> a cis-delta11-3-hydroxyC30:1-[acp] + NADP(+) in the intracellular. MNXR64021_i (EC 1.1.1.100), encoded by MetaCyc_GH21_1697_MONOMER.
- H(+) + a trans-Δ3-cis-Δ7-tetradecenoyl-[acp] + NADPH <-> a cis-Δ7-tetradecenoyl-[acp] + NADP(+) in the intracellular. MNXR20967_i (EC 1.3.1.10), no gene assigned.
- a 3-oxo-cis-Δ9-hexadecenoyl-[acp] + CO(2) + holo-[acyl-carrier protein] <-> a cis-Δ7-tetradecenoyl-[acp] + a malonyl-[acp] in the intracellular. MNXR37316_i (EC 2.3.1.41), encoded by MetaCyc_GH21_193_MONOMER or MetaCyc_GH21_1695_MONOMER.
- CO(2) + a 3-oxo-hexanoyl-[acp] + holo-[acyl-carrier protein] <-> a butyryl-[acp] + a malonyl-[acp] in the intracellular. MNXR37880_i (EC 2.3.1.41), encoded by MetaCyc_GH21_193_MONOMER or MetaCyc_GH21_1695_MONOMER.
- H(+) + NADH(2-) + a crotonyl-[acp] <-> a butyryl-[acp] + NAD(+) in the intracellular. MNXR23948_i (EC 1.3.1.9), no gene assigned.
- H(+) + a butyryl-[acp] + malonyl-CoA <-> CoA + CO(2) + a 3-oxo-hexanoyl-[acp] in the intracellular. MNXR63792_i (EC 2.3.1.41), encoded by MetaCyc_GH21_193_MONOMER or MetaCyc_GH21_1695_MONOMER.
- H(+) + NADPH + a 3-oxo-hexanoyl-[acp] <-> an (R)-3-hydroxyhexanoyl-[acp] + NADP(+) in the intracellular. MNXR23864_i (EC 1.1.1.100), encoded by MetaCyc_GH21_1697_MONOMER.
- H2O + a trans hex-2-enoyl-[acp] <-> an (R)-3-hydroxyhexanoyl-[acp] in the intracellular. MNXR23865_i (EC 4.2.1.59), no gene assigned.
- H(+) + NADPH + a 3-oxo-palmitoyl-[acp] <-> an (R)-3-hydroxypalmitoyl-[acp] + NADP(+) in the intracellular. MNXR23882_i (EC 1.1.1.100), encoded by MetaCyc_GH21_1697_MONOMER.
- H2O + a trans hexadecenoyl-[acp] <-> an (R)-3-hydroxypalmitoyl-[acp] in the intracellular. MNXR20008_i (EC 4.2.1.59), no gene assigned.
- H(+) + a trans-Δ3-cis-Δ9-hexadecenoyl-[acp] + NADPH <-> NADP(+) + a palmitoleoyl-[acp] in the intracellular. MNXR20971_i (EC 1.3.1.10), no gene assigned.
- H(+) + a cis-delta21-3-oxo-C40:1-[acp] + NADPH <-> a cis-delta21-3-hydroxyC40:1-[acp] + NADP(+) in the intracellular. MNXR64043_i (EC 1.1.1.100), encoded by MetaCyc_GH21_1697_MONOMER.
- H(+) + a cis-delta19-3-oxo-C38:1-[acp] + NADPH <-> a cis-delta19-3-hydroxyC38:1-[acp] + NADP(+) in the intracellular. MNXR64012_i (EC 1.1.1.100), encoded by MetaCyc_GH21_1697_MONOMER.
- H(+) + a cis,cis-delta13,25-3-oxo-C44:2-[acp] + NADPH <-> a cis,cis-delta13,25-3-hydroxyC44:2-[acp] + NADP(+) in the intracellular. MNXR64031_i (EC 1.1.1.100), encoded by MetaCyc_GH21_1697_MONOMER.
- H(+) + a 3-oxo-cis-vaccenoyl-[acp] + NADPH <-> a (R)-3-hydroxy-cis-vaccenoyl-[acp] + NADP(+) in the intracellular. MNXR23892_i (EC 1.1.1.100), encoded by MetaCyc_GH21_1697_MONOMER.
- a (R)-3-hydroxy-cis-vaccenoyl-[acp] <-> a cis-vaccen-2-enoyl-[acp] + H2O in the intracellular. MNXR23893_i (EC 4.2.1.59), no gene assigned.
- H(+) + a 3-oxo-cis-Δ7-tetradecenoyl-[acp] + NADPH <-> a 3R-hydroxy cis Δ7-tetradecenoyl-[acp] + NADP(+) in the intracellular. MNXR20965_i (EC 1.1.1.100), encoded by MetaCyc_GH21_1697_MONOMER.
- a 3R-hydroxy cis Δ7-tetradecenoyl-[acp] <-> a trans-Δ3-cis-Δ7-tetradecenoyl-[acp] + H2O in the intracellular. MNXR20966_i (EC 4.2.1.59), no gene assigned.
- H(+) + a cis,cis-delta11,29-3-oxo-C48:2-[acp] + NADPH <-> a cis,cis-delta11,29-3-hydroxy C48:2-[acp] + NADP(+) in the intracellular. MNXR64085_i (EC 1.1.1.100), encoded by MetaCyc_GH21_1697_MONOMER.
- H(+) + a cis,cis-delta21,39-3-oxo-C58:2-[acp] + NADPH <-> a cis,cis-delta21,39-3-hydroxyC58:2-[acp] + NADP(+) in the intracellular. MNXR64074_i (EC 1.1.1.100), encoded by MetaCyc_GH21_1697_MONOMER.
- H(+) + a cis,cis-delta7,19-3-oxo-C38:2-[acp] + NADPH <-> a cis,cis-delta7,19-3-hydroxyC38:2-[acp] + NADP(+) in the intracellular. MNXR64040_i (EC 1.1.1.100), encoded by MetaCyc_GH21_1697_MONOMER.